Fatty acid synthesis in Mus musculus (part 1 of 9)
Subsystem of Astrocyte with PAP GSMM (SchroederLabWSU/ecMMU1868-TPS), a genome-scale metabolic model of Mus musculus. It holds 1091 reactions and 60 genes.

1. Fatty acyl-CoA desaturase (n-C18:2CoA -> n-C18:3CoA) (DESAT18_10)
   Proton + Alpha-Linolenoyl Coenzyme A + Nicotinamide Adenine Dinucleotide - Reduced + Oxygen + 377.305 prot_F2WWK5 => 2 Water + Nicotinamide Adenine Dinucleotide + Stearidonoyl Coenzyme A  (cytoplasm)
   Genes: Fads2

2. Fatty-acyl-CoA elongation (n-C20:4CoA) (FAEL184_EXP_1)
   5 Proton + Malonyl Coenzyme A + 4 Nicotinamide Adenine Dinucleotide Phosphate - Reduced + Oxygen + 5.52426 prot_V9GXI2 + Stearidonoyl Coenzyme A => Carbon Dioxide + Coenzyme A + (8Z,11Z,14Z,17Z)-Eicosatetraenoyl Coenzyme A + 3 Water + 4 Nicotinamide Adenine Dinucleotide Phosphate  (cytoplasm)
   Genes: Elovl4

3. Fatty acyl-CoA desaturase (n-C20:4CoA -> n-C20:5CoA) (DESAT20_2)
   (8Z,11Z,14Z,17Z)-Eicosatetraenoyl Coenzyme A + Proton + Nicotinamide Adenine Dinucleotide - Reduced + Oxygen + 3226.63 prot_A0A494BAD7 => 2 Water + Nicotinamide Adenine Dinucleotide + Eicosa-5,8,11,14,17-All-Cis-Pentaenoyl Coenzyme A  (cytoplasm)
   Genes: Fads1

4. Fatty-acyl-CoA elongation (n-C20:5CoA) (FAEL205_EXP_1)
   5 Proton + Malonyl Coenzyme A + 4 Nicotinamide Adenine Dinucleotide Phosphate - Reduced + Oxygen + 5.88914 prot_V9GXI2 + Eicosa-5,8,11,14,17-All-Cis-Pentaenoyl Coenzyme A => Docosa-7,10,13,16,19-All-Cis-Pentaenoyl Coenzyme A + Carbon Dioxide + Coenzyme A + 3 Water + 4 Nicotinamide Adenine Dinucleotide Phosphate  (cytoplasm)
   Genes: Elovl4

5. HMR 2495 (HMR_2495)
   Docosa-7,10,13,16,19-All-Cis-Pentaenoyl Coenzyme A + Proton + Nicotinamide Adenine Dinucleotide Phosphate - Reduced + Oxygen + 0.915963 prot_standard => Cervonyl Coenzyme A + 2 Water + Nicotinamide Adenine Dinucleotide Phosphate  (cytoplasm)

6. Fatty-acyl-CoA elongation (n-C20:5CoA) (FAEL205_EXP_2)
   5 Proton + Malonyl Coenzyme A + 4 Nicotinamide Adenine Dinucleotide Phosphate - Reduced + Oxygen + 4.53799 prot_A0A0G2JGX5 + Eicosa-5,8,11,14,17-All-Cis-Pentaenoyl Coenzyme A => Docosa-7,10,13,16,19-All-Cis-Pentaenoyl Coenzyme A + Carbon Dioxide + Coenzyme A + 3 Water + 4 Nicotinamide Adenine Dinucleotide Phosphate  (cytoplasm)
   Genes: Elovl6

7. Fatty-acyl-CoA elongation (n-C20:5CoA) (FAEL205_EXP_3)
   5 Proton + Malonyl Coenzyme A + 4 Nicotinamide Adenine Dinucleotide Phosphate - Reduced + Oxygen + 0.100735 prot_D3Z136 + Eicosa-5,8,11,14,17-All-Cis-Pentaenoyl Coenzyme A => Docosa-7,10,13,16,19-All-Cis-Pentaenoyl Coenzyme A + Carbon Dioxide + Coenzyme A + 3 Water + 4 Nicotinamide Adenine Dinucleotide Phosphate  (cytoplasm)
   Genes: Elovl5

8. Fatty-acyl-CoA elongation (n-C20:5CoA) (FAEL205_EXP_4)
   5 Proton + Malonyl Coenzyme A + 4 Nicotinamide Adenine Dinucleotide Phosphate - Reduced + Oxygen + 0.378893 prot_A0A0R4J1P7 + Eicosa-5,8,11,14,17-All-Cis-Pentaenoyl Coenzyme A => Docosa-7,10,13,16,19-All-Cis-Pentaenoyl Coenzyme A + Carbon Dioxide + Coenzyme A + 3 Water + 4 Nicotinamide Adenine Dinucleotide Phosphate  (cytoplasm)
   Genes: Elovl2

9. HMR 2484 (HMR_2484_EXP_1)
   (8Z,11Z,14Z,17Z)-Eicosatetraenoyl Coenzyme A + Proton + Nicotinamide Adenine Dinucleotide Phosphate - Reduced + Oxygen + 377.305 prot_F2WWK5 => 2 Water + Nicotinamide Adenine Dinucleotide Phosphate + Eicosa-5,8,11,14,17-All-Cis-Pentaenoyl Coenzyme A  (cytoplasm)
   Genes: Fads2

10. HMR 2484 (HMR_2484_EXP_2)
   (8Z,11Z,14Z,17Z)-Eicosatetraenoyl Coenzyme A + Proton + Nicotinamide Adenine Dinucleotide Phosphate - Reduced + Oxygen + 0.340733 prot_A0A494BAD7 => 2 Water + Nicotinamide Adenine Dinucleotide Phosphate + Eicosa-5,8,11,14,17-All-Cis-Pentaenoyl Coenzyme A  (cytoplasm)
   Genes: Fads1

11. HMR 2484 (HMR_2484_EXP_3)
   (8Z,11Z,14Z,17Z)-Eicosatetraenoyl Coenzyme A + Proton + Nicotinamide Adenine Dinucleotide Phosphate - Reduced + Oxygen + 10.5786 prot_Q3T9H9 => 2 Water + Nicotinamide Adenine Dinucleotide Phosphate + Eicosa-5,8,11,14,17-All-Cis-Pentaenoyl Coenzyme A  (cytoplasm)
   Genes: Fads3

12. Fatty-acyl-CoA elongation (n-C20:4CoA) (FAEL184_EXP_2)
   5 Proton + Malonyl Coenzyme A + 4 Nicotinamide Adenine Dinucleotide Phosphate - Reduced + Oxygen + 4.0253 prot_A0A0G2JGX5 + Stearidonoyl Coenzyme A => Carbon Dioxide + Coenzyme A + (8Z,11Z,14Z,17Z)-Eicosatetraenoyl Coenzyme A + 3 Water + 4 Nicotinamide Adenine Dinucleotide Phosphate  (cytoplasm)
   Genes: Elovl6

13. Fatty-acyl-CoA elongation (n-C20:4CoA) (FAEL184_EXP_3)
   5 Proton + Malonyl Coenzyme A + 4 Nicotinamide Adenine Dinucleotide Phosphate - Reduced + Oxygen + 0.100735 prot_D3Z136 + Stearidonoyl Coenzyme A => Carbon Dioxide + Coenzyme A + (8Z,11Z,14Z,17Z)-Eicosatetraenoyl Coenzyme A + 3 Water + 4 Nicotinamide Adenine Dinucleotide Phosphate  (cytoplasm)
   Genes: Elovl5

14. Fatty-acyl-CoA elongation (n-C20:4CoA) (FAEL184_EXP_4)
   5 Proton + Malonyl Coenzyme A + 4 Nicotinamide Adenine Dinucleotide Phosphate - Reduced + Oxygen + 0.378893 prot_A0A0R4J1P7 + Stearidonoyl Coenzyme A => Carbon Dioxide + Coenzyme A + (8Z,11Z,14Z,17Z)-Eicosatetraenoyl Coenzyme A + 3 Water + 4 Nicotinamide Adenine Dinucleotide Phosphate  (cytoplasm)
   Genes: Elovl2

15. Linoleoyl-CoA, hydrogen-donor:oxygen oxidoreductase (DESAT18_9_EXP_1)
   Proton + Linoleic Coenzyme A + Nicotinamide Adenine Dinucleotide - Reduced + Oxygen + 377.305 prot_F2WWK5 => 2 Water + Gamma-Linolenoyl Coenzyme A + Nicotinamide Adenine Dinucleotide  (cytoplasm)
   Genes: Fads2

16. Fatty-acyl-CoA elongation (n-C18:3CoA) (FAEL183_EXP_1)
   5 Proton + Gamma-Linolenoyl Coenzyme A + Malonyl Coenzyme A + 4 Nicotinamide Adenine Dinucleotide Phosphate - Reduced + Oxygen + 5.88914 prot_V9GXI2 => Carbon Dioxide + Coenzyme A + Dihomo-Gamma-Linolenyl Coenzyme A + 3 Water + 4 Nicotinamide Adenine Dinucleotide Phosphate  (cytoplasm)
   Genes: Elovl4

17. Fatty acyl-CoA desaturase (n-C20:3CoA -> n-C20:4CoA) (DESAT20_1)
   Dihomo-Gamma-Linolenyl Coenzyme A + Proton + Nicotinamide Adenine Dinucleotide - Reduced + Oxygen + 3226.63 prot_A0A494BAD7 => Arachidonoyl Coenzyme A + 2 Water + Nicotinamide Adenine Dinucleotide  (cytoplasm)
   Genes: Fads1

18. Fatty-acyl-CoA elongation (n-C20:4CoA) (FAEL204_EXP_1)
   Arachidonoyl Coenzyme A + 5 Proton + Malonyl Coenzyme A + 4 Nicotinamide Adenine Dinucleotide Phosphate - Reduced + Oxygen + 5.63085 prot_V9GXI2 => Adrenoyl Coenzyme A + Carbon Dioxide + Coenzyme A + 3 Water + 4 Nicotinamide Adenine Dinucleotide Phosphate  (cytoplasm)
   Genes: Elovl4

19. HMR 2393 (HMR_2393)
   Adrenoyl Coenzyme A + Proton + Nicotinamide Adenine Dinucleotide Phosphate - Reduced + Oxygen + 0.915963 prot_standard => (4Z,7Z,10Z,13Z,16Z)-Docosapentaenoyl Coenzyme A + 2 Water + Nicotinamide Adenine Dinucleotide Phosphate  (cytoplasm)

20. Very-Long-Chain 3-Oxoacyl Coenzyme A Synthase (HMR_2395_EXP_1)
   Adrenoyl Coenzyme A + Proton + Malonyl Coenzyme A + 0.533462 prot_D3Z136 => 3-Oxo-Tetracosa-9,12,15,18-All-Cis-Tetraenoyl Coenzyme A + Carbon Dioxide + Coenzyme A  (cytoplasm)
   Genes: Elovl5

21. Very-Long-Chain 3-Oxoacyl Coenzyme A Synthase (HMR_2395_EXP_2)
   Adrenoyl Coenzyme A + Proton + Malonyl Coenzyme A + 0.330225 prot_Q4V9V3 => 3-Oxo-Tetracosa-9,12,15,18-All-Cis-Tetraenoyl Coenzyme A + Carbon Dioxide + Coenzyme A  (cytoplasm)
   Genes: Elovl1

22. Very-Long-Chain 3-Oxoacyl Coenzyme A Synthase (HMR_2395_EXP_3)
   Adrenoyl Coenzyme A + Proton + Malonyl Coenzyme A + 5.88914 prot_V9GXI2 => 3-Oxo-Tetracosa-9,12,15,18-All-Cis-Tetraenoyl Coenzyme A + Carbon Dioxide + Coenzyme A  (cytoplasm)
   Genes: Elovl4

23. Very-Long-Chain 3-Oxoacyl Coenzyme A Synthase (HMR_2395_EXP_4)
   Adrenoyl Coenzyme A + Proton + Malonyl Coenzyme A + 1.28388 prot_A0A498WFQ4 => 3-Oxo-Tetracosa-9,12,15,18-All-Cis-Tetraenoyl Coenzyme A + Carbon Dioxide + Coenzyme A  (cytoplasm)
   Genes: Elovl3

24. Very-Long-Chain 3-Oxoacyl Coenzyme A Synthase (HMR_2395_EXP_5)
   Adrenoyl Coenzyme A + Proton + Malonyl Coenzyme A + 49.8912 prot_Q9D2Y9 => 3-Oxo-Tetracosa-9,12,15,18-All-Cis-Tetraenoyl Coenzyme A + Carbon Dioxide + Coenzyme A  (cytoplasm)
   Genes: Elovl7

25. Very-Long-Chain 3-Oxoacyl Coenzyme A Synthase (HMR_2395_EXP_6)
   Adrenoyl Coenzyme A + Proton + Malonyl Coenzyme A + 126.465 prot_A0A0G2JGX5 => 3-Oxo-Tetracosa-9,12,15,18-All-Cis-Tetraenoyl Coenzyme A + Carbon Dioxide + Coenzyme A  (cytoplasm)
   Genes: Elovl6

26. Very-Long-Chain 3-Oxoacyl Coenzyme A Synthase (HMR_2395_EXP_7)
   Adrenoyl Coenzyme A + Proton + Malonyl Coenzyme A + 1.59537 prot_A0A0R4J1P7 => 3-Oxo-Tetracosa-9,12,15,18-All-Cis-Tetraenoyl Coenzyme A + Carbon Dioxide + Coenzyme A  (cytoplasm)
   Genes: Elovl2

27. Fatty-acyl-CoA elongation (n-C20:4CoA) (FAEL204_EXP_2)
   Arachidonoyl Coenzyme A + 5 Proton + Malonyl Coenzyme A + 4 Nicotinamide Adenine Dinucleotide Phosphate - Reduced + Oxygen + 4.07808 prot_A0A0G2JGX5 => Adrenoyl Coenzyme A + Carbon Dioxide + Coenzyme A + 3 Water + 4 Nicotinamide Adenine Dinucleotide Phosphate  (cytoplasm)
   Genes: Elovl6

28. Fatty-acyl-CoA elongation (n-C20:4CoA) (FAEL204_EXP_3)
   Arachidonoyl Coenzyme A + 5 Proton + Malonyl Coenzyme A + 4 Nicotinamide Adenine Dinucleotide Phosphate - Reduced + Oxygen + 0.100735 prot_D3Z136 => Adrenoyl Coenzyme A + Carbon Dioxide + Coenzyme A + 3 Water + 4 Nicotinamide Adenine Dinucleotide Phosphate  (cytoplasm)
   Genes: Elovl5

29. Fatty-acyl-CoA elongation (n-C20:4CoA) (FAEL204_EXP_4)
   Arachidonoyl Coenzyme A + 5 Proton + Malonyl Coenzyme A + 4 Nicotinamide Adenine Dinucleotide Phosphate - Reduced + Oxygen + 0.378893 prot_A0A0R4J1P7 => Adrenoyl Coenzyme A + Carbon Dioxide + Coenzyme A + 3 Water + 4 Nicotinamide Adenine Dinucleotide Phosphate  (cytoplasm)
   Genes: Elovl2

30. HMR 2380 (HMR_2380_EXP_1)
   Dihomo-Gamma-Linolenyl Coenzyme A + Proton + Nicotinamide Adenine Dinucleotide Phosphate - Reduced + Oxygen + 377.305 prot_F2WWK5 => Arachidonoyl Coenzyme A + 2 Water + Nicotinamide Adenine Dinucleotide Phosphate  (cytoplasm)
   Genes: Fads2

31. HMR 2380 (HMR_2380_EXP_2)
   Dihomo-Gamma-Linolenyl Coenzyme A + Proton + Nicotinamide Adenine Dinucleotide Phosphate - Reduced + Oxygen + 0.340733 prot_A0A494BAD7 => Arachidonoyl Coenzyme A + 2 Water + Nicotinamide Adenine Dinucleotide Phosphate  (cytoplasm)
   Genes: Fads1

32. HMR 2380 (HMR_2380_EXP_3)
   Dihomo-Gamma-Linolenyl Coenzyme A + Proton + Nicotinamide Adenine Dinucleotide Phosphate - Reduced + Oxygen + 10.5786 prot_Q3T9H9 => Arachidonoyl Coenzyme A + 2 Water + Nicotinamide Adenine Dinucleotide Phosphate  (cytoplasm)
   Genes: Fads3

33. Fatty-acyl-CoA elongation (n-C18:3CoA) (FAEL183_EXP_2)
   5 Proton + Gamma-Linolenoyl Coenzyme A + Malonyl Coenzyme A + 4 Nicotinamide Adenine Dinucleotide Phosphate - Reduced + Oxygen + 4.53799 prot_A0A0G2JGX5 => Carbon Dioxide + Coenzyme A + Dihomo-Gamma-Linolenyl Coenzyme A + 3 Water + 4 Nicotinamide Adenine Dinucleotide Phosphate  (cytoplasm)
   Genes: Elovl6

34. Fatty-acyl-CoA elongation (n-C18:3CoA) (FAEL183_EXP_3)
   5 Proton + Gamma-Linolenoyl Coenzyme A + Malonyl Coenzyme A + 4 Nicotinamide Adenine Dinucleotide Phosphate - Reduced + Oxygen + 0.100735 prot_D3Z136 => Carbon Dioxide + Coenzyme A + Dihomo-Gamma-Linolenyl Coenzyme A + 3 Water + 4 Nicotinamide Adenine Dinucleotide Phosphate  (cytoplasm)
   Genes: Elovl5

35. Fatty-acyl-CoA elongation (n-C18:3CoA) (FAEL183_EXP_4)
   5 Proton + Gamma-Linolenoyl Coenzyme A + Malonyl Coenzyme A + 4 Nicotinamide Adenine Dinucleotide Phosphate - Reduced + Oxygen + 0.378893 prot_A0A0R4J1P7 => Carbon Dioxide + Coenzyme A + Dihomo-Gamma-Linolenyl Coenzyme A + 3 Water + 4 Nicotinamide Adenine Dinucleotide Phosphate  (cytoplasm)
   Genes: Elovl2

36. Linoleoyl-CoA, hydrogen-donor:oxygen oxidoreductase (DESAT18_9_EXP_2)
   Proton + Linoleic Coenzyme A + Nicotinamide Adenine Dinucleotide - Reduced + Oxygen + 0.378006 prot_A0A494BAD7 => 2 Water + Gamma-Linolenoyl Coenzyme A + Nicotinamide Adenine Dinucleotide  (cytoplasm)
   Genes: Fads1

37. Fatty acyl-CoA desaturase (n-C22:4CoA -> n-C22:5CoA) (DESAT22_1p)
   Adrenoyl Coenzyme A [peroxisome] + Proton [peroxisome] + Nicotinamide Adenine Dinucleotide - Reduced [peroxisome] + Oxygen [peroxisome] + 0.915963 prot_standard [cytoplasm] => (4Z,7Z,10Z,13Z,16Z)-Docosapentaenoyl Coenzyme A [peroxisome] + 2 Water [peroxisome] + Nicotinamide Adenine Dinucleotide [peroxisome]

38. Fatty acyl-CoA desaturase (n-C22:5CoA -> n-C22:6CoA) (DESAT22_2p)
   Docosa-7,10,13,16,19-All-Cis-Pentaenoyl Coenzyme A [peroxisome] + Proton [peroxisome] + Nicotinamide Adenine Dinucleotide - Reduced [peroxisome] + Oxygen [peroxisome] + 0.915963 prot_standard [cytoplasm] => Cervonyl Coenzyme A [peroxisome] + 2 Water [peroxisome] + Nicotinamide Adenine Dinucleotide [peroxisome]

39. Fatty acyl-CoA desaturase (n-C24:5CoA -> n-C24:6CoA) (DESAT24_1)
   Proton + Nicotinamide Adenine Dinucleotide - Reduced + Oxygen + 377.305 prot_F2WWK5 + (9Z,12Z,15Z,18Z,21Z)-Tetracosapentaenoyl Coenzyme A => 2 Water + Nicotinamide Adenine Dinucleotide + Tetracosa-6,9,12,15,18,21-All-Cis-Hexaenoyl Coenzyme A  (cytoplasm)
   Genes: Fads2

40. Fatty-acid--CoA ligase (FACOAL1812_EXP_1)
   Adenosine Triphosphate + Coenzyme A + 1.50764 prot_Q9QUJ7 + Vaccenic Acid => Adenosine Monophosphate + Diphosphate + 11Z-Octadecenoyl Coenzyme A  (cytoplasm)
   Genes: Acsl4

41. Very-Long-Chain 3-Oxoacyl Coenzyme A Synthase (HMR_2342_EXP_1)
   Proton + Malonyl Coenzyme A + 0.533462 prot_D3Z136 + 11Z-Octadecenoyl Coenzyme A => 3-Oxo-13-Cis-Eicosenoyl Coenzyme A + Carbon Dioxide + Coenzyme A  (cytoplasm)
   Genes: Elovl5

42. Very-Long-Chain 3-Oxoacyl Coenzyme A Reductase (HMR_2343)
   3-Oxo-13-Cis-Eicosenoyl Coenzyme A + Proton + Nicotinamide Adenine Dinucleotide Phosphate - Reduced + 0.767342 prot_O70503 => 3(S)-Hydroxy-13-Cis-Eicosenoyl Coenzyme A + Nicotinamide Adenine Dinucleotide Phosphate  (cytoplasm)
   Genes: Hsd17b12

43. Very-Long-Chain (3R)-3-Hydroxyacyl Coenzyme A Dehydratase (HMR_2344_EXP_1)
   3(S)-Hydroxy-13-Cis-Eicosenoyl Coenzyme A + 1.27456e-05 prot_Q8K2C9 => Trans,Cis-2,13-Eicosadienoyl Coenzyme A + Water  (cytoplasm)
   Genes: Hacd3

44. Very-Long-Chain Enoyl Coenzyme A Reductase (HMR_2345_EXP_1)
   Trans,Cis-2,13-Eicosadienoyl Coenzyme A + Proton + Nicotinamide Adenine Dinucleotide Phosphate - Reduced + 196.451 prot_Q14C44 => 13Z-Eicosenoyl Coenzyme A + Nicotinamide Adenine Dinucleotide Phosphate  (cytoplasm)
   Genes: Tecr

45. Very-Long-Chain Enoyl Coenzyme A Reductase (HMR_2345_EXP_2)
   Trans,Cis-2,13-Eicosadienoyl Coenzyme A + Proton + Nicotinamide Adenine Dinucleotide Phosphate - Reduced + 17.0749 prot_F6V7S2 => 13Z-Eicosenoyl Coenzyme A + Nicotinamide Adenine Dinucleotide Phosphate  (cytoplasm)
   Genes: Tecrl

46. Very-Long-Chain (3R)-3-Hydroxyacyl Coenzyme A Dehydratase (HMR_2344_EXP_2)
   3(S)-Hydroxy-13-Cis-Eicosenoyl Coenzyme A + 3.35934e-06 prot_Q9CQJ1 => Trans,Cis-2,13-Eicosadienoyl Coenzyme A + Water  (cytoplasm)
   Genes: Higd2a

47. Very-Long-Chain (3R)-3-Hydroxyacyl Coenzyme A Dehydratase (HMR_2344_EXP_3)
   3(S)-Hydroxy-13-Cis-Eicosenoyl Coenzyme A + 5.52187e-06 prot_A2AQ81 => Trans,Cis-2,13-Eicosadienoyl Coenzyme A + Water  (cytoplasm)
   Genes: Hacd1

48. Very-Long-Chain (3R)-3-Hydroxyacyl Coenzyme A Dehydratase (HMR_2344_EXP_4)
   3(S)-Hydroxy-13-Cis-Eicosenoyl Coenzyme A + 8.04817e-06 prot_A2AKM2 => Trans,Cis-2,13-Eicosadienoyl Coenzyme A + Water  (cytoplasm)
   Genes: Hacd4

49. Very-Long-Chain (3R)-3-Hydroxyacyl Coenzyme A Dehydratase (HMR_2344_EXP_5)
   3(S)-Hydroxy-13-Cis-Eicosenoyl Coenzyme A + 8.39303e-06 prot_Q9D3B1 => Trans,Cis-2,13-Eicosadienoyl Coenzyme A + Water  (cytoplasm)
   Genes: Hacd2

50. Very-Long-Chain 3-Oxoacyl Coenzyme A Synthase (HMR_2342_EXP_2)
   Proton + Malonyl Coenzyme A + 0.330225 prot_Q4V9V3 + 11Z-Octadecenoyl Coenzyme A => 3-Oxo-13-Cis-Eicosenoyl Coenzyme A + Carbon Dioxide + Coenzyme A  (cytoplasm)
   Genes: Elovl1

51. Very-Long-Chain 3-Oxoacyl Coenzyme A Synthase (HMR_2342_EXP_3)
   Proton + Malonyl Coenzyme A + 5.88914 prot_V9GXI2 + 11Z-Octadecenoyl Coenzyme A => 3-Oxo-13-Cis-Eicosenoyl Coenzyme A + Carbon Dioxide + Coenzyme A  (cytoplasm)
   Genes: Elovl4

52. Very-Long-Chain 3-Oxoacyl Coenzyme A Synthase (HMR_2342_EXP_4)
   Proton + Malonyl Coenzyme A + 1.28388 prot_A0A498WFQ4 + 11Z-Octadecenoyl Coenzyme A => 3-Oxo-13-Cis-Eicosenoyl Coenzyme A + Carbon Dioxide + Coenzyme A  (cytoplasm)
   Genes: Elovl3

53. Very-Long-Chain 3-Oxoacyl Coenzyme A Synthase (HMR_2342_EXP_5)
   Proton + Malonyl Coenzyme A + 49.8912 prot_Q9D2Y9 + 11Z-Octadecenoyl Coenzyme A => 3-Oxo-13-Cis-Eicosenoyl Coenzyme A + Carbon Dioxide + Coenzyme A  (cytoplasm)
   Genes: Elovl7

54. Very-Long-Chain 3-Oxoacyl Coenzyme A Synthase (HMR_2342_EXP_6)
   Proton + Malonyl Coenzyme A + 126.465 prot_A0A0G2JGX5 + 11Z-Octadecenoyl Coenzyme A => 3-Oxo-13-Cis-Eicosenoyl Coenzyme A + Carbon Dioxide + Coenzyme A  (cytoplasm)
   Genes: Elovl6

55. Very-Long-Chain 3-Oxoacyl Coenzyme A Synthase (HMR_2342_EXP_7)
   Proton + Malonyl Coenzyme A + 1.59537 prot_A0A0R4J1P7 + 11Z-Octadecenoyl Coenzyme A => 3-Oxo-13-Cis-Eicosenoyl Coenzyme A + Carbon Dioxide + Coenzyme A  (cytoplasm)
   Genes: Elovl2

56. Fatty-acid--CoA ligase (FACOAL1812_EXP_2)
   Adenosine Triphosphate + Coenzyme A + 386.645 prot_D3YZ56 + Vaccenic Acid => Adenosine Monophosphate + Diphosphate + 11Z-Octadecenoyl Coenzyme A  (cytoplasm)
   Genes: Acsbg1

57. Fatty-acid--CoA ligase (FACOAL1812_EXP_3)
   Adenosine Triphosphate + Coenzyme A + 14.3669 prot_D3Z4I4 + Vaccenic Acid => Adenosine Monophosphate + Diphosphate + 11Z-Octadecenoyl Coenzyme A  (cytoplasm)
   Genes: Acsl3

58. Fatty-acid--CoA ligase (FACOAL1812_EXP_4)
   Adenosine Triphosphate + Coenzyme A + 8.9945 prot_Q2XU92 + Vaccenic Acid => Adenosine Monophosphate + Diphosphate + 11Z-Octadecenoyl Coenzyme A  (cytoplasm)
   Genes: Acsbg2

59. Fatty-acid--CoA ligase (FACOAL1812_EXP_5)
   Adenosine Triphosphate + Coenzyme A + 5.5421 prot_O35488 + Vaccenic Acid => Adenosine Monophosphate + Diphosphate + 11Z-Octadecenoyl Coenzyme A  (cytoplasm)
   Genes: Slc27a2

60. Fatty-acid--CoA ligase (FACOAL1812_EXP_6)
   Adenosine Triphosphate + Coenzyme A + 0.00151309 prot_A0A1B0GRS8 + Vaccenic Acid => Adenosine Monophosphate + Diphosphate + 11Z-Octadecenoyl Coenzyme A  (cytoplasm)
   Genes: Acsl1

61. Fatty-acid--CoA ligase (FACOAL1812_EXP_7)
   Adenosine Triphosphate + Coenzyme A + 9.34967 prot_B1ARG5 + Vaccenic Acid => Adenosine Monophosphate + Diphosphate + 11Z-Octadecenoyl Coenzyme A  (cytoplasm)
   Genes: Acsl6

62. Fatty-acid--CoA ligase (FACOAL1812_EXP_8)
   Adenosine Triphosphate + Coenzyme A + 2457.99 prot_A0A286YCF3 + Vaccenic Acid => Adenosine Monophosphate + Diphosphate + 11Z-Octadecenoyl Coenzyme A  (cytoplasm)
   Genes: Acsl5

63. Fatty acyl CoA synthase  n C80CoA   lumped reaction (FAS80COA_L), EC 2.3.1.86
   Acetyl Coenzyme A + 9 Proton + 3 Malonyl Coenzyme A + 6 Nicotinamide Adenine Dinucleotide Phosphate - Reduced + 0.137239 prot_A0A0U1RNJ1 => 3 Carbon Dioxide + 3 Coenzyme A + 3 Water + 6 Nicotinamide Adenine Dinucleotide Phosphate + Octanoyl Coenzyme A (N-C8:0 Coenzyme A)  (cytoplasm)
   Genes: Fasn

64. Fatty acyl CoA synthase  n C100CoA (FAS100COA_EXP_1), EC 2.3.1.86
   3 Proton + Malonyl Coenzyme A + 2 Nicotinamide Adenine Dinucleotide Phosphate - Reduced + Octanoyl Coenzyme A (N-C8:0 Coenzyme A) + 0.137239 prot_A0A0U1RNJ1 => Carbon Dioxide + Coenzyme A + Decanoyl Coenzyme A (N-C10:0 Coenzyme A) + Water + 2 Nicotinamide Adenine Dinucleotide Phosphate  (cytoplasm)
   Genes: Fasn

65. Fatty acyl CoA synthase  n C120CoA (FAS120COA_EXP_1), EC 2.3.1.86
   Decanoyl Coenzyme A (N-C10:0 Coenzyme A) + 3 Proton + Malonyl Coenzyme A + 2 Nicotinamide Adenine Dinucleotide Phosphate - Reduced + 0.137239 prot_A0A0U1RNJ1 => Carbon Dioxide + Coenzyme A + Lauroyl Coenzyme A + Water + 2 Nicotinamide Adenine Dinucleotide Phosphate  (cytoplasm)
   Genes: Fasn

66. Fatty acyl CoA synthase  n C140CoA (FAS140COA_EXP_1), EC 2.3.1.86
   Lauroyl Coenzyme A + 3 Proton + Malonyl Coenzyme A + 2 Nicotinamide Adenine Dinucleotide Phosphate - Reduced + 0.137239 prot_A0A0U1RNJ1 => Carbon Dioxide + Coenzyme A + Water + 2 Nicotinamide Adenine Dinucleotide Phosphate + Myristoyl Coenzyme A  (cytoplasm)
   Genes: Fasn

67. Desaturation of Myristic Acid to 9-Tetradecenoic Acid (DESAT14_9)
   Proton + Nicotinamide Adenine Dinucleotide - Reduced + Oxygen + 377.305 prot_F2WWK5 + Myristoyl Coenzyme A => 2 Water + Nicotinamide Adenine Dinucleotide + Tetradecenoyl Coenzyme A (N-C14:1)  (cytoplasm)
   Genes: Fads2

68. Fatty acyl CoA synthase  n C160CoA (FAS160COA_EXP_1), EC 2.3.1.86
   3 Proton + Malonyl Coenzyme A + 2 Nicotinamide Adenine Dinucleotide Phosphate - Reduced + 0.137239 prot_A0A0U1RNJ1 + Myristoyl Coenzyme A => Carbon Dioxide + Coenzyme A + Water + 2 Nicotinamide Adenine Dinucleotide Phosphate + Palmitoyl Coenzyme A (N-C16:0 Coenzyme A)  (cytoplasm)
   Genes: Fasn

69. Palmitoyl-CoA desaturase (n-C16:0CoA -> n-C16:1CoA) (DESAT16_2)
   Proton + Nicotinamide Adenine Dinucleotide - Reduced + Oxygen + Palmitoyl Coenzyme A (N-C16:0 Coenzyme A) + 10428.4 prot_P13516 => 2 Water + Palmitoleyl Coenzyme A + Nicotinamide Adenine Dinucleotide  (cytoplasm)
   Genes: Scd1

70. RE3241 (RE3241C_EXP_1)
   Proton + Palmitoleyl Coenzyme A + Malonyl Coenzyme A + 3.87913 prot_V9GXI2 => 3-Oxo-Cis-9-Octadecenoyl Coenzyme A + Carbon Dioxide + Coenzyme A  (cytoplasm)
   Genes: Elovl4

71. RE3242 (RE3242C)
   3-Oxo-Cis-9-Octadecenoyl Coenzyme A + Proton + Nicotinamide Adenine Dinucleotide Phosphate - Reduced + 0.915963 prot_standard => 3(S)-Hydroxy-Cis-9-Octadecenoyl Coenzyme A + Nicotinamide Adenine Dinucleotide Phosphate  (cytoplasm)

72. RE3242 (reversible) (RE3242C_REV)
   3(S)-Hydroxy-Cis-9-Octadecenoyl Coenzyme A + Nicotinamide Adenine Dinucleotide Phosphate + 0.915963 prot_standard => 3-Oxo-Cis-9-Octadecenoyl Coenzyme A + Proton + Nicotinamide Adenine Dinucleotide Phosphate - Reduced  (cytoplasm)

73. RE3243 (RE3243C)
   3(S)-Hydroxy-Cis-9-Octadecenoyl Coenzyme A + 0.915963 prot_standard => Trans,Cis-2,9-Octadecadienoyl Coenzyme A + Water  (cytoplasm)

74. RE3243 (reversible) (RE3243C_REV)
   Trans,Cis-2,9-Octadecadienoyl Coenzyme A + Water + 0.915963 prot_standard => 3(S)-Hydroxy-Cis-9-Octadecenoyl Coenzyme A  (cytoplasm)

75. RE3244 (RE3244C)
   Trans,Cis-2,9-Octadecadienoyl Coenzyme A + Proton + Nicotinamide Adenine Dinucleotide Phosphate - Reduced + 0.915963 prot_standard => Nicotinamide Adenine Dinucleotide Phosphate + Octadecenoyl Coenzyme A (N-C18:1 Coenzyme A)  (cytoplasm)

76. Fatty acyl-CoA desaturase (n-C18:1CoA -> n-C18:2CoA) (DESAT18_6)
   Proton + Nicotinamide Adenine Dinucleotide - Reduced + Oxygen + Octadecenoyl Coenzyme A (N-C18:1 Coenzyme A) + 377.305 prot_F2WWK5 => 2 Water + (6Z,9Z)-Octadecadienoyl Coenzyme A + Nicotinamide Adenine Dinucleotide  (cytoplasm)
   Genes: Fads2

77. Very-Long-Chain 3-Oxoacyl Coenzyme A Synthase (HMR_2361_EXP_1)
   Proton + (6Z,9Z)-Octadecadienoyl Coenzyme A + Malonyl Coenzyme A + 0.533462 prot_D3Z136 => 3-Oxo-Eicosadienoyl Coenzyme A + Carbon Dioxide + Coenzyme A  (cytoplasm)
   Genes: Elovl5

78. Very-Long-Chain 3-Oxoacyl Coenzyme A Reductase (HMR_2362)
   3-Oxo-Eicosadienoyl Coenzyme A + Proton + Nicotinamide Adenine Dinucleotide Phosphate - Reduced + 0.767342 prot_O70503 => 3(S)-Hydroxy-3-Oxo-Eicosadienoyl Coenzyme A + Nicotinamide Adenine Dinucleotide Phosphate  (cytoplasm)
   Genes: Hsd17b12

79. Very-Long-Chain (3R)-3-Hydroxyacyl Coenzyme A Dehydratase (HMR_2363_EXP_1)
   3(S)-Hydroxy-3-Oxo-Eicosadienoyl Coenzyme A + 1.27456e-05 prot_Q8K2C9 => Trans,Cis-2,8,11-Eicosatrienoyl Coenzyme A + Water  (cytoplasm)
   Genes: Hacd3

80. Very-Long-Chain Enoyl Coenzyme A Reductase (HMR_2364_EXP_1)
   Trans,Cis-2,8,11-Eicosatrienoyl Coenzyme A + Proton + Nicotinamide Adenine Dinucleotide Phosphate - Reduced + 196.451 prot_Q14C44 => 8Z,11Z-Eicosadienoyl Coenzyme A + Nicotinamide Adenine Dinucleotide Phosphate  (cytoplasm)
   Genes: Tecr

81. HMR 2365 (HMR_2365_EXP_1)
   8Z,11Z-Eicosadienoyl Coenzyme A + Proton + Nicotinamide Adenine Dinucleotide Phosphate - Reduced + Oxygen + 377.305 prot_F2WWK5 => 5Z,8Z,11Z-Eicosatrienoyl Coenzyme A + 2 Water + Nicotinamide Adenine Dinucleotide Phosphate  (cytoplasm)
   Genes: Fads2

82. HMR 2365 (HMR_2365_EXP_2)
   8Z,11Z-Eicosadienoyl Coenzyme A + Proton + Nicotinamide Adenine Dinucleotide Phosphate - Reduced + Oxygen + 0.340733 prot_A0A494BAD7 => 5Z,8Z,11Z-Eicosatrienoyl Coenzyme A + 2 Water + Nicotinamide Adenine Dinucleotide Phosphate  (cytoplasm)
   Genes: Fads1

83. HMR 2365 (HMR_2365_EXP_3)
   8Z,11Z-Eicosadienoyl Coenzyme A + Proton + Nicotinamide Adenine Dinucleotide Phosphate - Reduced + Oxygen + 10.5786 prot_Q3T9H9 => 5Z,8Z,11Z-Eicosatrienoyl Coenzyme A + 2 Water + Nicotinamide Adenine Dinucleotide Phosphate  (cytoplasm)
   Genes: Fads3

84. Very-Long-Chain Enoyl Coenzyme A Reductase (HMR_2364_EXP_2)
   Trans,Cis-2,8,11-Eicosatrienoyl Coenzyme A + Proton + Nicotinamide Adenine Dinucleotide Phosphate - Reduced + 17.0749 prot_F6V7S2 => 8Z,11Z-Eicosadienoyl Coenzyme A + Nicotinamide Adenine Dinucleotide Phosphate  (cytoplasm)
   Genes: Tecrl

85. Very-Long-Chain (3R)-3-Hydroxyacyl Coenzyme A Dehydratase (HMR_2363_EXP_2)
   3(S)-Hydroxy-3-Oxo-Eicosadienoyl Coenzyme A + 3.35934e-06 prot_Q9CQJ1 => Trans,Cis-2,8,11-Eicosatrienoyl Coenzyme A + Water  (cytoplasm)
   Genes: Higd2a

86. Very-Long-Chain (3R)-3-Hydroxyacyl Coenzyme A Dehydratase (HMR_2363_EXP_3)
   3(S)-Hydroxy-3-Oxo-Eicosadienoyl Coenzyme A + 5.52187e-06 prot_A2AQ81 => Trans,Cis-2,8,11-Eicosatrienoyl Coenzyme A + Water  (cytoplasm)
   Genes: Hacd1

87. Very-Long-Chain (3R)-3-Hydroxyacyl Coenzyme A Dehydratase (HMR_2363_EXP_4)
   3(S)-Hydroxy-3-Oxo-Eicosadienoyl Coenzyme A + 8.04817e-06 prot_A2AKM2 => Trans,Cis-2,8,11-Eicosatrienoyl Coenzyme A + Water  (cytoplasm)
   Genes: Hacd4

88. Very-Long-Chain (3R)-3-Hydroxyacyl Coenzyme A Dehydratase (HMR_2363_EXP_5)
   3(S)-Hydroxy-3-Oxo-Eicosadienoyl Coenzyme A + 8.39303e-06 prot_Q9D3B1 => Trans,Cis-2,8,11-Eicosatrienoyl Coenzyme A + Water  (cytoplasm)
   Genes: Hacd2

89. Very-Long-Chain 3-Oxoacyl Coenzyme A Synthase (HMR_2361_EXP_2)
   Proton + (6Z,9Z)-Octadecadienoyl Coenzyme A + Malonyl Coenzyme A + 0.330225 prot_Q4V9V3 => 3-Oxo-Eicosadienoyl Coenzyme A + Carbon Dioxide + Coenzyme A  (cytoplasm)
   Genes: Elovl1

90. Very-Long-Chain 3-Oxoacyl Coenzyme A Synthase (HMR_2361_EXP_3)
   Proton + (6Z,9Z)-Octadecadienoyl Coenzyme A + Malonyl Coenzyme A + 5.88914 prot_V9GXI2 => 3-Oxo-Eicosadienoyl Coenzyme A + Carbon Dioxide + Coenzyme A  (cytoplasm)
   Genes: Elovl4

91. Very-Long-Chain 3-Oxoacyl Coenzyme A Synthase (HMR_2361_EXP_4)
   Proton + (6Z,9Z)-Octadecadienoyl Coenzyme A + Malonyl Coenzyme A + 1.28388 prot_A0A498WFQ4 => 3-Oxo-Eicosadienoyl Coenzyme A + Carbon Dioxide + Coenzyme A  (cytoplasm)
   Genes: Elovl3

92. Very-Long-Chain 3-Oxoacyl Coenzyme A Synthase (HMR_2361_EXP_5)
   Proton + (6Z,9Z)-Octadecadienoyl Coenzyme A + Malonyl Coenzyme A + 49.8912 prot_Q9D2Y9 => 3-Oxo-Eicosadienoyl Coenzyme A + Carbon Dioxide + Coenzyme A  (cytoplasm)
   Genes: Elovl7

93. Very-Long-Chain 3-Oxoacyl Coenzyme A Synthase (HMR_2361_EXP_6)
   Proton + (6Z,9Z)-Octadecadienoyl Coenzyme A + Malonyl Coenzyme A + 126.465 prot_A0A0G2JGX5 => 3-Oxo-Eicosadienoyl Coenzyme A + Carbon Dioxide + Coenzyme A  (cytoplasm)
   Genes: Elovl6

94. Very-Long-Chain 3-Oxoacyl Coenzyme A Synthase (HMR_2361_EXP_7)
   Proton + (6Z,9Z)-Octadecadienoyl Coenzyme A + Malonyl Coenzyme A + 1.59537 prot_A0A0R4J1P7 => 3-Oxo-Eicosadienoyl Coenzyme A + Carbon Dioxide + Coenzyme A  (cytoplasm)
   Genes: Elovl2

95. Fatty-acid-CoA thioesterase (octadecenoate) (FACOAE181)
   Water + Octadecenoyl Coenzyme A (N-C18:1 Coenzyme A) + 0.915963 prot_standard => Coenzyme A + Proton + Octadecenoate (N-C18:1)  (cytoplasm)

96. Fatty-acid-CoA thioesterase (octadecenoate) (reversible) (FACOAE181_REV)
   Coenzyme A + Proton + Octadecenoate (N-C18:1) + 0.915963 prot_standard => Water + Octadecenoyl Coenzyme A (N-C18:1 Coenzyme A)  (cytoplasm)

97. HMR 2359 (HMR_2359_EXP_1)
   Proton + Nicotinamide Adenine Dinucleotide Phosphate - Reduced + Oxygen + Octadecenoyl Coenzyme A (N-C18:1 Coenzyme A) + 377.305 prot_F2WWK5 => 2 Water + (6Z,9Z)-Octadecadienoyl Coenzyme A + Nicotinamide Adenine Dinucleotide Phosphate  (cytoplasm)
   Genes: Fads2

98. HMR 2359 (HMR_2359_EXP_2)
   Proton + Nicotinamide Adenine Dinucleotide Phosphate - Reduced + Oxygen + Octadecenoyl Coenzyme A (N-C18:1 Coenzyme A) + 0.340733 prot_A0A494BAD7 => 2 Water + (6Z,9Z)-Octadecadienoyl Coenzyme A + Nicotinamide Adenine Dinucleotide Phosphate  (cytoplasm)
   Genes: Fads1

99. HMR 2359 (HMR_2359_EXP_3)
   Proton + Nicotinamide Adenine Dinucleotide Phosphate - Reduced + Oxygen + Octadecenoyl Coenzyme A (N-C18:1 Coenzyme A) + 10.5786 prot_Q3T9H9 => 2 Water + (6Z,9Z)-Octadecadienoyl Coenzyme A + Nicotinamide Adenine Dinucleotide Phosphate  (cytoplasm)
   Genes: Fads3

100. RE3224 (RE3224C_EXP_1)
   Proton + Malonyl Coenzyme A + Octadecenoyl Coenzyme A (N-C18:1 Coenzyme A) + 5.88914 prot_V9GXI2 => 3-Oxo-11-Cis-Eicosenoyl Coenzyme A + Carbon Dioxide + Coenzyme A  (cytoplasm)
   Genes: Elovl4

101. RE3227 (RE3227C)
   3-Oxo-11-Cis-Eicosenoyl Coenzyme A + Proton + Nicotinamide Adenine Dinucleotide Phosphate - Reduced + 0.915963 prot_standard => 3(S)-Hydroxy-11-Cis-Eicosenoyl Coenzyme A + Nicotinamide Adenine Dinucleotide Phosphate  (cytoplasm)

102. RE3227 (reversible) (RE3227C_REV)
   3(S)-Hydroxy-11-Cis-Eicosenoyl Coenzyme A + Nicotinamide Adenine Dinucleotide Phosphate + 0.915963 prot_standard => 3-Oxo-11-Cis-Eicosenoyl Coenzyme A + Proton + Nicotinamide Adenine Dinucleotide Phosphate - Reduced  (cytoplasm)

103. RE3228 (RE3228C)
   3(S)-Hydroxy-11-Cis-Eicosenoyl Coenzyme A + 0.915963 prot_standard => Trans,Cis-2,11-Eicosadienoyl Coenzyme A + Water  (cytoplasm)

104. RE3228 (reversible) (RE3228C_REV)
   Trans,Cis-2,11-Eicosadienoyl Coenzyme A + Water + 0.915963 prot_standard => 3(S)-Hydroxy-11-Cis-Eicosenoyl Coenzyme A  (cytoplasm)

105. RE3229 (RE3229C)
   Trans,Cis-2,11-Eicosadienoyl Coenzyme A + Proton + Nicotinamide Adenine Dinucleotide Phosphate - Reduced + 0.915963 prot_standard => 11Z-Eicosenoyl Coenzyme A + Nicotinamide Adenine Dinucleotide Phosphate  (cytoplasm)

106. RE3225 (RE3225C_EXP_1)
   11Z-Eicosenoyl Coenzyme A + Proton + Malonyl Coenzyme A + 5.88914 prot_V9GXI2 => 3-Oxo-13Cis-Docosenoyl Coenzyme A + Carbon Dioxide + Coenzyme A  (cytoplasm)
   Genes: Elovl4

107. RE3230 (RE3230C)
   3-Oxo-13Cis-Docosenoyl Coenzyme A + Proton + Nicotinamide Adenine Dinucleotide Phosphate - Reduced + 0.915963 prot_standard => 3(S)-Hydroxy-13Cis-Docosenoyl Coenzyme A + Nicotinamide Adenine Dinucleotide Phosphate  (cytoplasm)

108. RE3230 (reversible) (RE3230C_REV)
   3(S)-Hydroxy-13Cis-Docosenoyl Coenzyme A + Nicotinamide Adenine Dinucleotide Phosphate + 0.915963 prot_standard => 3-Oxo-13Cis-Docosenoyl Coenzyme A + Proton + Nicotinamide Adenine Dinucleotide Phosphate - Reduced  (cytoplasm)

109. RE3231 (RE3231C)
   3(S)-Hydroxy-13Cis-Docosenoyl Coenzyme A + 0.915963 prot_standard => Trans,Cis-2,13-Docosadienoyl Coenzyme A + Water  (cytoplasm)

110. RE3231 (reversible) (RE3231C_REV)
   Trans,Cis-2,13-Docosadienoyl Coenzyme A + Water + 0.915963 prot_standard => 3(S)-Hydroxy-13Cis-Docosenoyl Coenzyme A  (cytoplasm)

111. RE3232 (RE3232C)
   Trans,Cis-2,13-Docosadienoyl Coenzyme A + Proton + Nicotinamide Adenine Dinucleotide Phosphate - Reduced + 0.915963 prot_standard => Docosenoyl Coenzyme A + Nicotinamide Adenine Dinucleotide Phosphate  (cytoplasm)

112. RE3226 (RE3226C_EXP_1)
   Docosenoyl Coenzyme A + Proton + Malonyl Coenzyme A + 5.88914 prot_V9GXI2 => 3-Oxo-Cis-15-Tetracosaenoyl Coenzyme A + Carbon Dioxide + Coenzyme A  (cytoplasm)
   Genes: Elovl4

113. RE3234 (RE3234C)
   3-Oxo-Cis-15-Tetracosaenoyl Coenzyme A + Proton + Nicotinamide Adenine Dinucleotide Phosphate - Reduced + 0.915963 prot_standard => 3(S)-Hydroxy-Cis-15-Tetracosaenoyl Coenzyme A + Nicotinamide Adenine Dinucleotide Phosphate  (cytoplasm)

114. RE3234 (reversible) (RE3234C_REV)
   3(S)-Hydroxy-Cis-15-Tetracosaenoyl Coenzyme A + Nicotinamide Adenine Dinucleotide Phosphate + 0.915963 prot_standard => 3-Oxo-Cis-15-Tetracosaenoyl Coenzyme A + Proton + Nicotinamide Adenine Dinucleotide Phosphate - Reduced  (cytoplasm)

115. RE3235 (RE3235C)
   3(S)-Hydroxy-Cis-15-Tetracosaenoyl Coenzyme A + 0.915963 prot_standard => Trans,Cis-2,15-Tetracosadienoyl Coenzyme A + Water  (cytoplasm)

116. RE3235 (reversible) (RE3235C_REV)
   Trans,Cis-2,15-Tetracosadienoyl Coenzyme A + Water + 0.915963 prot_standard => 3(S)-Hydroxy-Cis-15-Tetracosaenoyl Coenzyme A  (cytoplasm)

117. RE3236 (RE3236C)
   Trans,Cis-2,15-Tetracosadienoyl Coenzyme A + Proton + Nicotinamide Adenine Dinucleotide Phosphate - Reduced + 0.915963 prot_standard => Nicotinamide Adenine Dinucleotide Phosphate + Cis-15-Tetracosenoyl Coenzyme A  (cytoplasm)

118. Very-Long-Chain 3-Oxoacyl Coenzyme A Synthase (HMR_2332_EXP_1)
   Proton + Malonyl Coenzyme A + Cis-15-Tetracosenoyl Coenzyme A + 0.533462 prot_D3Z136 => 3-Oxo-Hexacosenoyl Coenzyme A + Carbon Dioxide + Coenzyme A  (cytoplasm)
   Genes: Elovl5

119. Very-Long-Chain 3-Oxoacyl Coenzyme A Reductase (HMR_2334)
   3-Oxo-Hexacosenoyl Coenzyme A + Proton + Nicotinamide Adenine Dinucleotide Phosphate - Reduced + 0.767342 prot_O70503 => 3(S)-Hydroxy-Hexacosenoyl Coenzyme A + Nicotinamide Adenine Dinucleotide Phosphate  (cytoplasm)
   Genes: Hsd17b12

120. Very-Long-Chain (3R)-3-Hydroxyacyl Coenzyme A Dehydratase (HMR_2336_EXP_1)
   3(S)-Hydroxy-Hexacosenoyl Coenzyme A + 1.27456e-05 prot_Q8K2C9 => Trans,Cis-2,17-Hexacosadienoyl Coenzyme A + Water  (cytoplasm)
   Genes: Hacd3

121. Very-Long-Chain Enoyl Coenzyme A Reductase (HMR_2338_EXP_1)
   Trans,Cis-2,17-Hexacosadienoyl Coenzyme A + Proton + Nicotinamide Adenine Dinucleotide Phosphate - Reduced + 196.451 prot_Q14C44 => 17Z-Hexacosenoyl Coenzyme A + Nicotinamide Adenine Dinucleotide Phosphate  (cytoplasm)
   Genes: Tecr

122. Very-Long-Chain Enoyl Coenzyme A Reductase (HMR_2338_EXP_2)
   Trans,Cis-2,17-Hexacosadienoyl Coenzyme A + Proton + Nicotinamide Adenine Dinucleotide Phosphate - Reduced + 17.0749 prot_F6V7S2 => 17Z-Hexacosenoyl Coenzyme A + Nicotinamide Adenine Dinucleotide Phosphate  (cytoplasm)
   Genes: Tecrl

123. Very-Long-Chain (3R)-3-Hydroxyacyl Coenzyme A Dehydratase (HMR_2336_EXP_2)
   3(S)-Hydroxy-Hexacosenoyl Coenzyme A + 3.35934e-06 prot_Q9CQJ1 => Trans,Cis-2,17-Hexacosadienoyl Coenzyme A + Water  (cytoplasm)
   Genes: Higd2a

124. Very-Long-Chain (3R)-3-Hydroxyacyl Coenzyme A Dehydratase (HMR_2336_EXP_3)
   3(S)-Hydroxy-Hexacosenoyl Coenzyme A + 5.52187e-06 prot_A2AQ81 => Trans,Cis-2,17-Hexacosadienoyl Coenzyme A + Water  (cytoplasm)
   Genes: Hacd1

125. Very-Long-Chain (3R)-3-Hydroxyacyl Coenzyme A Dehydratase (HMR_2336_EXP_4)
   3(S)-Hydroxy-Hexacosenoyl Coenzyme A + 8.04817e-06 prot_A2AKM2 => Trans,Cis-2,17-Hexacosadienoyl Coenzyme A + Water  (cytoplasm)
   Genes: Hacd4

126. Very-Long-Chain (3R)-3-Hydroxyacyl Coenzyme A Dehydratase (HMR_2336_EXP_5)
   3(S)-Hydroxy-Hexacosenoyl Coenzyme A + 8.39303e-06 prot_Q9D3B1 => Trans,Cis-2,17-Hexacosadienoyl Coenzyme A + Water  (cytoplasm)
   Genes: Hacd2

127. Very-Long-Chain 3-Oxoacyl Coenzyme A Synthase (HMR_2332_EXP_2)
   Proton + Malonyl Coenzyme A + Cis-15-Tetracosenoyl Coenzyme A + 0.330225 prot_Q4V9V3 => 3-Oxo-Hexacosenoyl Coenzyme A + Carbon Dioxide + Coenzyme A  (cytoplasm)
   Genes: Elovl1

128. Very-Long-Chain 3-Oxoacyl Coenzyme A Synthase (HMR_2332_EXP_3)
   Proton + Malonyl Coenzyme A + Cis-15-Tetracosenoyl Coenzyme A + 5.88914 prot_V9GXI2 => 3-Oxo-Hexacosenoyl Coenzyme A + Carbon Dioxide + Coenzyme A  (cytoplasm)
   Genes: Elovl4

129. Very-Long-Chain 3-Oxoacyl Coenzyme A Synthase (HMR_2332_EXP_4)
   Proton + Malonyl Coenzyme A + Cis-15-Tetracosenoyl Coenzyme A + 1.28388 prot_A0A498WFQ4 => 3-Oxo-Hexacosenoyl Coenzyme A + Carbon Dioxide + Coenzyme A  (cytoplasm)
   Genes: Elovl3

130. Very-Long-Chain 3-Oxoacyl Coenzyme A Synthase (HMR_2332_EXP_5)
   Proton + Malonyl Coenzyme A + Cis-15-Tetracosenoyl Coenzyme A + 49.8912 prot_Q9D2Y9 => 3-Oxo-Hexacosenoyl Coenzyme A + Carbon Dioxide + Coenzyme A  (cytoplasm)
   Genes: Elovl7

131. Very-Long-Chain 3-Oxoacyl Coenzyme A Synthase (HMR_2332_EXP_6)
   Proton + Malonyl Coenzyme A + Cis-15-Tetracosenoyl Coenzyme A + 126.465 prot_A0A0G2JGX5 => 3-Oxo-Hexacosenoyl Coenzyme A + Carbon Dioxide + Coenzyme A  (cytoplasm)
   Genes: Elovl6

132. Very-Long-Chain 3-Oxoacyl Coenzyme A Synthase (HMR_2332_EXP_7)
   Proton + Malonyl Coenzyme A + Cis-15-Tetracosenoyl Coenzyme A + 1.59537 prot_A0A0R4J1P7 => 3-Oxo-Hexacosenoyl Coenzyme A + Carbon Dioxide + Coenzyme A  (cytoplasm)
   Genes: Elovl2

133. RE3236 (reversible) (RE3236C_REV)
   Nicotinamide Adenine Dinucleotide Phosphate + Cis-15-Tetracosenoyl Coenzyme A + 0.915963 prot_standard => Trans,Cis-2,15-Tetracosadienoyl Coenzyme A + Proton + Nicotinamide Adenine Dinucleotide Phosphate - Reduced  (cytoplasm)

134. RE3237 (RE3237C)
   Water + Cis-15-Tetracosenoyl Coenzyme A + 0.915963 prot_standard => Coenzyme A + Proton + Nervonic Acid  (cytoplasm)

135. RE3237 (reversible) (RE3237C_REV)
   Coenzyme A + Proton + Nervonic Acid + 0.915963 prot_standard => Water + Cis-15-Tetracosenoyl Coenzyme A  (cytoplasm)

136. RE3226 (RE3226C_EXP_2)
   Docosenoyl Coenzyme A + Proton + Malonyl Coenzyme A + 126.465 prot_A0A0G2JGX5 => 3-Oxo-Cis-15-Tetracosaenoyl Coenzyme A + Carbon Dioxide + Coenzyme A  (cytoplasm)
   Genes: Elovl6

137. RE3226 (RE3226C_EXP_3)
   Docosenoyl Coenzyme A + Proton + Malonyl Coenzyme A + 0.533462 prot_D3Z136 => 3-Oxo-Cis-15-Tetracosaenoyl Coenzyme A + Carbon Dioxide + Coenzyme A  (cytoplasm)
   Genes: Elovl5